Nucleotide Salvage Pathways in Lactiplantibacillus plantarum WCFS1
Subsystem of MD1 (SystemsBioinformatics/pub-data), a genome-scale metabolic model of Lactiplantibacillus plantarum WCFS1. It holds 12 reactions and 6 genes.

1. Nucleoside-diphosphate kinase (ATP:GDP) (NDPK1), EC 2.7.4.6
   ATP + GDP ⇌ ADP + GTP  (cytosol)
   Genes: lp_1897

2. Ribonucleoside triphosphate reductase  UTP (RNTR4), EC 1.17.4.2
   UTP + Reduced thioredoxin → H2O + Oxidized thioredoxin + DUTP  (cytosol)
   Genes: lp_2932 or lp_2673

3. Ribonucleoside triphosphate reductase  GTP (RNTR2), EC 1.17.4.2
   Reduced thioredoxin + GTP → H2O + Oxidized thioredoxin + DGTP  (cytosol)
   Genes: lp_2932 or lp_2673

4. Nucleoside-diphosphate kinase (ATP:CDP) (NDPK3), EC 2.7.4.6
   CDP + ATP ⇌ ADP + CTP  (cytosol)
   Genes: lp_1897

5. Ribonucleoside triphosphate reductase  CTP (RNTR3), EC 1.17.4.2
   CTP + Reduced thioredoxin → H2O + DCTP + Oxidized thioredoxin  (cytosol)
   Genes: lp_2932 or lp_2673

6. Thymidine kinase (ATP:thymidine) (TMDK1), EC 2.7.1.145, 2.7.1.21
   Thymidine + ATP → ADP + H+ + DTMP  (cytosol)
   Genes: lp_2379

7. Ribonucleoside-diphosphate reductase (UDP) (RNDR4), EC 1.17.4.1
   UDP + Reduced thioredoxin → H2O + Oxidized thioredoxin + DUDP  (cytosol)
   Genes: lp_0692 and lp_0693

8. Ribonucleoside-diphosphate reductase (GDP) (RNDR2), EC 1.17.4.1
   Reduced thioredoxin + GDP → H2O + Oxidized thioredoxin + DGDP  (cytosol)
   Genes: lp_0692 and lp_0693

9. Deoxyuridine kinase (ATP:Deoxyuridine) (DURIK1), EC 2.7.1.145, 2.7.1.21
   Deoxyuridine + ATP → DUMP + H+ + ADP  (cytosol)
   Genes: lp_2379

10. Ribonucleoside-diphosphate reductase (ADP) (RNDR1), EC 1.17.4.1
   Reduced thioredoxin + ADP → H2O + Oxidized thioredoxin + DADP  (cytosol)
   Genes: lp_0692 and lp_0693

11. Ribonucleoside triphosphate reductase  ATP (RNTR1), EC 1.17.4.2
   Reduced thioredoxin + ATP → H2O + Oxidized thioredoxin + DATP  (cytosol)
   Genes: lp_2932 or lp_2673

12. Ribonucleoside-diphosphate reductase (CDP) (RNDR3), EC 1.17.4.1
   CDP + Reduced thioredoxin → H2O + DCDP + Oxidized thioredoxin  (cytosol)
   Genes: lp_0692 and lp_0693

Genes: lp_1897, lp_2932, lp_2673, lp_2379, lp_0692, lp_0693